Carbon metabolism - Cupriavidus sp. DF5525
KEGG pathway cupd01200
Organism: Cupriavidus sp. DF5525 (Prokaryotes > Bacteria > Betaproteobacteria > Cupriavidus)
The steps and any description are KEGG's general ones. This genome's genes are matched to them by orthology.
Only part of this genome's gene assignments is listed here.
Class: Pathway map

Carbon metabolism is the most basic aspect of life. This map presents an overall view of central carbon metabolism, where the number of carbons is shown for each compound denoted by a circle, excluding a cofactor (CoA, CoM, THF, or THMPT) that is replaced by an asterisk. The map contains carbon utilization pathways of glycolysis (map00010), pentose phosphate pathway (map00030), and citrate cycle (map00020), and six known carbon fixation pathways (map00710 and map00720) as well as some pathways of methane metabolism (map00680). The six carbon fixation pathways are: (1) reductive pentose phosphate cycle (Calvin cycle) in plants and cyanobacteria that perform oxygenic photosynthesis, (2) reductive citrate cycle in photosynthetic green sulfur bacteria and some chemolithoautotrophs, (3) 3-hydroxypropionate bi-cycle in photosynthetic green nonsulfur bacteria, two variants of 4-hydroxybutyrate pathways in Crenarchaeota called (4) hydroxypropionate-hydroxybutyrate cycle and (5) dicarboxylate-hydroxybutyrate cycle, and (6) reductive acetyl-CoA pathway in methanogenic bacteria.

## Pentose phosphate pathway, non-oxidative phase, fructose-6P => ribose-5P (module M00007, complete in this genome)
1. D-Fructose 6-phosphate + D-Glyceraldehyde 3-phosphate <=> D-Erythrose 4-phosphate + D-Xylulose 5-phosphate (R01067, EC 2.2.1.1). Catalysed by transketolase: tkt (ABNX08_018305).
2. D-Erythrose 4-phosphate + D-Fructose 6-phosphate <=> Sedoheptulose 7-phosphate + D-Glyceraldehyde 3-phosphate. Reaction R08575.
3. Sedoheptulose 7-phosphate + D-Glyceraldehyde 3-phosphate <=> D-Ribose 5-phosphate + D-Xylulose 5-phosphate (R01641, EC 2.2.1.1). Catalysed by transketolase: tkt.
4. D-Xylulose 5-phosphate <=> D-Ribulose 5-phosphate. Reaction R01529.
5. D-Ribulose 5-phosphate <=> D-Ribose 5-phosphate. D-Ribose 5-phosphate <=> D-Ribulose 5-phosphate (R01056, EC 5.3.1.6). Catalysed by ribose 5-phosphate isomerase A: rpiA (ABNX08_014180).

## Citrate cycle, first carbon oxidation, oxaloacetate => 2-oxoglutarate (module M00010, complete in this genome)
1. Oxaloacetate + Acetyl-CoA <=> Citrate. Citrate + CoA <=> Acetyl-CoA + H2O + Oxaloacetate (R00351, EC 2.3.3.5). Catalysed by 2-methylcitrate synthase: prpC (ABNX08_010910), prpC (ABNX08_015565).
2. Citrate => Isocitrate. Citrate <=> cis-Aconitate + H2O (R01325, EC 4.2.1.3). Catalysed by aconitate hydratase 2 / 2-methylisocitrate dehydratase: acnB (ABNX08_022280). Then: Isocitrate <=> cis-Aconitate + H2O (R01900, EC 4.2.1.3). Catalysed by aconitate hydratase 2 / 2-methylisocitrate dehydratase: acnB. Alternatively: Citrate <=> Isocitrate (R01324, EC 4.2.1.3). Catalysed by aconitate hydratase 2 / 2-methylisocitrate dehydratase: acnB.
3. Isocitrate => 2-Oxoglutarate. Reaction R01899 then R00268 or R00267 or R00709.

## Serine biosynthesis, glycerate-3P => serine (module M00020, partly present)
1. 3-Phospho-D-glycerate => 3-Phosphonooxypyruvate. Reaction R01513.
2. 3-Phosphonooxypyruvate => O-Phospho-L-serine. O-Phospho-L-serine + 2-Oxoglutarate <=> 3-Phosphonooxypyruvate + L-Glutamate (R04173, EC 2.6.1.52). Catalysed by phosphoserine aminotransferase: serC (ABNX08_004020).
3. O-Phospho-L-serine => L-Serine. O-Phospho-L-serine + H2O <=> L-Serine + Orthophosphate (R00582, EC 3.1.3.3). Catalysed by phosphoserine phosphatase: serB (ABNX08_007255).

## Further reactions
- Acetyl-CoA => Malonyl-CoA. ATP + Acetyl-CoA + HCO3- <=> ADP + Orthophosphate + Malonyl-CoA (R00742, EC 6.4.1.2). Catalysed by acetyl-CoA carboxylase, biotin carboxylase subunit: accC (ABNX08_018430); acetyl-CoA carboxylase carboxyl transferase subunit beta: accD (ABNX08_015430).
- (R)-Methylmalonyl-CoA <=> Succinyl-CoA (R00833, EC 5.4.99.2). Catalysed by methylmalonyl-CoA mutase: scpA (ABNX08_032830).
- Phosphoenolpyruvate => Oxaloacetate. Orthophosphate + Oxaloacetate <=> H2O + Phosphoenolpyruvate + CO2 (R00345, EC 4.1.1.31). Catalysed by phosphoenolpyruvate carboxylase: ppc (ABNX08_017210), ppc (ABNX08_036265).
- Succinate <=> Succinyl-CoA. ATP + Succinate + CoA <=> ADP + Orthophosphate + Succinyl-CoA (R00405, EC 6.2.1.5). Catalysed by succinyl-CoA synthetase alpha subunit: sucD (ABNX08_002695); succinyl-CoA synthetase beta subunit: sucC (ABNX08_002690).
- 3-Phospho-D-glyceroyl phosphate <=> D-Glyceraldehyde 3-phosphate. D-Glyceraldehyde 3-phosphate + Orthophosphate + NAD+ <=> 3-Phospho-D-glyceroyl phosphate + NADH + H+ (R01061, EC 1.2.1.12). Catalysed by glyceraldehyde 3-phosphate dehydrogenase (phosphorylating): gap (ABNX08_018300), gap (ABNX08_026500).
- D-Glyceraldehyde 3-phosphate <=> Glycerone phosphate (R01015, EC 5.3.1.1). Catalysed by triosephosphate isomerase (TIM): tpiA (ABNX08_004960).
- Pyruvate => Oxaloacetate. ATP + Pyruvate + HCO3- <=> ADP + Orthophosphate + Oxaloacetate (R00344, EC 6.4.1.1). Catalysed by pyruvate carboxylase: ABNX08_028715.
- 3-Phospho-D-glycerate <=> 2-Phospho-D-glycerate. 2-Phospho-D-glycerate <=> 3-Phospho-D-glycerate (R01518, EC 5.4.2.11). Catalysed by 2,3-bisphosphoglycerate-dependent phosphoglycerate mutase: gpmA (ABNX08_001530).
- Glyoxylate + L-Glutamate => 2-Oxoglutarate + Glycine. Glycine + 2-Oxoglutarate <=> Glyoxylate + L-Glutamate (R00372, EC 2.6.1.44). Catalysed by alanine-glyoxylate transaminase / serine-glyoxylate transaminase / serine-pyruvate transaminase: ABNX08_035840.
- Glyoxylate => Glycine. L-Alanine + Glyoxylate <=> Pyruvate + Glycine (R00369, EC 2.6.1.44). Catalysed by alanine-glyoxylate transaminase / serine-glyoxylate transaminase / serine-pyruvate transaminase: ABNX08_035840.
- L-Serine + Glyoxylate <=> Hydroxypyruvate + Glycine (R00588, EC 2.6.1.45). Catalysed by alanine-glyoxylate transaminase / serine-glyoxylate transaminase / serine-pyruvate transaminase: ABNX08_035840.
- Glycine => Ammonia. Glycine + Tetrahydrofolate + NAD+ <=> 5,10-Methylenetetrahydrofolate + Ammonia + CO2 + NADH + H+ (R01221, EC 1.4.1.27). Catalysed by glycine cleavage system T protein (aminomethyltransferase): gcvT (ABNX08_020485).
- D-Glycerate => 2-Phospho-D-glycerate. D-Glycerate + ATP <=> 2-Phospho-D-glycerate + ADP (R08572, EC 2.7.1.165). Catalysed by glycerate 2-kinase: ABNX08_034275.
- 10-Formyltetrahydrofolate => 5,10-Methenyltetrahydrofolate. 5,10-Methenyltetrahydrofolate + H2O <=> 10-Formyltetrahydrofolate + H+ (R01655, EC 3.5.4.9). Catalysed by methylenetetrahydrofolate dehydrogenase (NADP+) / methenyltetrahydrofolate cyclohydrolase: folD (ABNX08_006875).
- 5,10-Methenyltetrahydrofolate => 5,10-Methylenetetrahydrofolate. 5,10-Methylenetetrahydrofolate + NADP+ <=> 5,10-Methenyltetrahydrofolate + NADPH (R01220, EC 1.5.1.5). Catalysed by methylenetetrahydrofolate dehydrogenase (NADP+) / methenyltetrahydrofolate cyclohydrolase: folD.
- Propanoyl-CoA => Propenoyl-CoA. Electron-transferring flavoprotein + Propanoyl-CoA <=> Reduced electron-transferring flavoprotein + Propenoyl-CoA (R04432, EC 1.3.8.1). Catalysed by butyryl-CoA dehydrogenase: ABNX08_000635.
- 3-Oxopropanoate => Acetyl-CoA. 3-Oxopropanoate + CoA + NAD+ <=> Acetyl-CoA + CO2 + NADH + H+ (R00705, EC 1.2.1.18, 1.2.1.27). Catalysed by malonate-semialdehyde dehydrogenase (acetylating) / methylmalonate-semialdehyde dehydrogenase: ABNX08_024205.
- 3-Oxopropanoate => Acetyl-CoA. 3-Oxopropanoate + CoA + NADP+ <=> Acetyl-CoA + CO2 + NADPH + H+ (R00706, EC 1.2.1.18). Catalysed by malonate-semialdehyde dehydrogenase (acetylating) / methylmalonate-semialdehyde dehydrogenase: ABNX08_024205.
- 6-Phospho-D-gluconate => 2-Dehydro-3-deoxy-6-phospho-D-gluconate. 6-Phospho-D-gluconate <=> 2-Dehydro-3-deoxy-6-phospho-D-gluconate + H2O (R02036, EC 4.2.1.12). Catalysed by phosphogluconate dehydratase: edd (ABNX08_005610), edd (ABNX08_032205).
- [Protein]-S8-aminomethyldihydrolipoyllysine + Tetrahydrofolate <=> Dihydrolipoylprotein + 5,10-Methylenetetrahydrofolate + Ammonia (R04125, EC 2.1.2.10). Catalysed by glycine cleavage system T protein (aminomethyltransferase): gcvT.
- L-Serine => O-Acetyl-L-serine. L-Serine + Acetyl-CoA <=> O-Acetyl-L-serine + CoA (R00586, EC 2.3.1.30). Catalysed by serine O-acetyltransferase: cysE (ABNX08_005790).
- 2-Methylcitrate => 2-Methyl-trans-aconitate. 2-Methylcitrate <=> 2-Methyl-trans-aconitate + H2O (R11263, EC 4.2.1.117). Catalysed by 2-methylcitrate dehydratase (2-methyl-trans-aconitate forming): acnD (ABNX08_010915).
- 2-Methyl-trans-aconitate <=> (Z)-But-2-ene-1,2,3-tricarboxylate (R11264, EC 5.3.3.-). Catalysed by 2-methylaconitate isomerase: prpF (ABNX08_010920).
- (Z)-But-2-ene-1,2,3-tricarboxylate <=> (2S,3R)-3-Hydroxybutane-1,2,3-tricarboxylate. (2S,3R)-3-Hydroxybutane-1,2,3-tricarboxylate <=> (Z)-But-2-ene-1,2,3-tricarboxylate + H2O (R04425, EC 4.2.1.99). Catalysed by aconitate hydratase 2 / 2-methylisocitrate dehydratase: acnB.
- Pyruvate => Acetyl-CoA. Pyruvate + CoA + NAD+ <=> Acetyl-CoA + CO2 + NADH + H+ (R00209, EC 1.2.1.104). Catalysed by pyruvate dehydrogenase E1 component: aceE (ABNX08_006895), aceE (ABNX08_010515).
- Butanoyl-CoA => Crotonoyl-CoA. Butanoyl-CoA + FAD <=> FADH2 + Crotonoyl-CoA (R01175, EC 1.3.8.1). Catalysed by butyryl-CoA dehydrogenase: ABNX08_000635.
- 2-Oxoglutarate => Succinyl-CoA. 2-Oxoglutarate + CoA + NAD+ <=> Succinyl-CoA + CO2 + NADH + H+ (R08549, EC 1.2.1.105). Catalysed by 2-oxoglutarate dehydrogenase E2 component (dihydrolipoamide succinyltransferase): odhB (ABNX08_014075).

## Other genes on the map
- prpB (ABNX08_010905): methylisocitrate lyase [K03417; EC 4.1.3.30]

## Modules complete in this genome
- Citrate cycle, first carbon oxidation, oxaloacetate => 2-oxoglutarate (M00010)
- Citrate cycle, second carbon oxidation, 2-oxoglutarate => oxaloacetate (M00011)
- Glyoxylate cycle (M00012)
- Pentose phosphate pathway, non-oxidative phase, fructose-6P => ribose-5P (M00007)
- Methylcitrate cycle (M00982)
